# Lysine biosynthesis - Candidatus Kinetoplastidibacterium crithidiae (ex Angomonas deanei ATCC 30255)
KEGG pathway kci00300
Organism: Candidatus Kinetoplastidibacterium crithidiae (ex Angomonas deanei ATCC 30255) (Prokaryotes > Bacteria > Betaproteobacteria > Kinetoplastidibacterium)
Projected from a reference pathway through KEGG orthologs, so not all of it need apply to this organism.
Class: Metabolism > Amino acid metabolism

[Lysine biosynthesis, succinyl-DAP pathway, aspartate => lysine (module M00016, complete in this genome)]
1. L-Aspartate => 4-Phospho-L-aspartate. ATP + L-Aspartate <=> ADP + 4-Phospho-L-aspartate (R00480, EC 2.7.2.4). Catalysed by aspartate kinase: CKCE_0782.
2. 4-Phospho-L-aspartate => L-Aspartate 4-semialdehyde. L-Aspartate 4-semialdehyde + Orthophosphate + NADP+ <=> 4-Phospho-L-aspartate + NADPH + H+ (R02291, EC 1.2.1.11). Catalysed by aspartate-semialdehyde dehydrogenase: CKCE_0405.
3. L-Aspartate 4-semialdehyde => (2S,4S)-4-Hydroxy-2,3,4,5-tetrahydrodipicolinate. L-Aspartate 4-semialdehyde + Pyruvate <=> (2S,4S)-4-Hydroxy-2,3,4,5-tetrahydrodipicolinate + H2O (R10147, EC 4.3.3.7). Catalysed by 4-hydroxy-tetrahydrodipicolinate synthase: dapA (CKCE_0768).
4. (2S,4S)-4-Hydroxy-2,3,4,5-tetrahydrodipicolinate => 2,3,4,5-Tetrahydrodipicolinate. 2,3,4,5-Tetrahydrodipicolinate + NAD+ + H2O <=> (2S,4S)-4-Hydroxy-2,3,4,5-tetrahydrodipicolinate + NADH + H+ (R04198, EC 1.17.1.8). Catalysed by 4-hydroxy-tetrahydrodipicolinate reductase: dapB (CKCE_0083). Alternatively: 2,3,4,5-Tetrahydrodipicolinate + NADP+ + H2O <=> (2S,4S)-4-Hydroxy-2,3,4,5-tetrahydrodipicolinate + NADPH + H+ (R04199, EC 1.17.1.8). Catalysed by 4-hydroxy-tetrahydrodipicolinate reductase: dapB.
5. 2,3,4,5-Tetrahydrodipicolinate => N-Succinyl-2-L-amino-6-oxoheptanedioate. Succinyl-CoA + 2,3,4,5-Tetrahydrodipicolinate + H2O <=> CoA + N-Succinyl-2-L-amino-6-oxoheptanedioate (R04365, EC 2.3.1.117). Catalysed by 2,3,4,5-tetrahydropyridine-2,6-dicarboxylate N-succinyltransferase: CKCE_0388.
6. N-Succinyl-2-L-amino-6-oxoheptanedioate <=> N-Succinyl-LL-2,6-diaminoheptanedioate. N-Succinyl-LL-2,6-diaminoheptanedioate + 2-Oxoglutarate <=> N-Succinyl-2-L-amino-6-oxoheptanedioate + L-Glutamate (R04475, EC 2.6.1.17). Catalysed by acetylornithine/N-succinyldiaminopimelate aminotransferase: argD (CKCE_0614); N-succinyldiaminopimelate aminotransferase: dapC (CKCE_0387).
7. N-Succinyl-LL-2,6-diaminoheptanedioate => LL-2,6-Diaminoheptanedioate. N-Succinyl-LL-2,6-diaminoheptanedioate + H2O <=> Succinate + LL-2,6-Diaminoheptanedioate (R02734, EC 3.5.1.18). Catalysed by succinyl-diaminopimelate desuccinylase: dapE (CKCE_0389).
8. LL-2,6-Diaminoheptanedioate <=> meso-2,6-Diaminoheptanedioate (R02735, EC 5.1.1.7). Catalysed by diaminopimelate epimerase: CKCE_0536.
9. meso-2,6-Diaminoheptanedioate => L-Lysine. meso-2,6-Diaminoheptanedioate <=> L-Lysine + CO2 (R00451, EC 4.1.1.20). Catalysed by diaminopimelate decarboxylase: CKCE_0558.

[Further reactions]
- 2-Oxoadipate <=> L-2-Aminoadipate. L-2-Aminoadipate + 2-Oxoglutarate <=> 2-Oxoadipate + L-Glutamate (R01939, EC 2.6.1.39). Catalysed by 2-aminoadipate transaminase: CKCE_0549.
- meso-2,6-Diaminoheptanedioate => UDP-N-acetylmuramoyl-L-alanyl-gamma-D-glutamyl-meso-2,6-diaminopimelate. ATP + UDP-N-acetylmuramoyl-L-alanyl-D-glutamate + meso-2,6-Diaminoheptanedioate <=> ADP + Orthophosphate + UDP-N-acetylmuramoyl-L-alanyl-gamma-D-glutamyl-meso-2,6-diaminopimelate (R02788, EC 6.3.2.13). Catalysed by MurE/MurF fusion protein: murE (CKCE_0038).
- UDP-N-acetylmuramoyl-L-alanyl-gamma-D-glutamyl-meso-2,6-diaminopimelate => UDP-N-acetylmuramoyl-L-alanyl-D-glutamyl-6-carboxy-L-lysyl-D-alanyl-D-alanine. ATP + UDP-N-acetylmuramoyl-L-alanyl-gamma-D-glutamyl-meso-2,6-diaminopimelate + D-Alanyl-D-alanine <=> ADP + Orthophosphate + UDP-N-acetylmuramoyl-L-alanyl-D-glutamyl-6-carboxy-L-lysyl-D-alanyl-D-alanine (R04617, EC 6.3.2.10). Catalysed by MurE/MurF fusion protein: murE.
- L-Homoserine <=> L-Aspartate 4-semialdehyde. L-Homoserine + NAD+ <=> L-Aspartate 4-semialdehyde + NADH + H+ (R01773, EC 1.1.1.3). Catalysed by homoserine dehydrogenase: CKCE_0253.
- L-Homoserine <=> L-Aspartate 4-semialdehyde. L-Homoserine + NADP+ <=> L-Aspartate 4-semialdehyde + NADPH + H+ (R01775, EC 1.1.1.3). Catalysed by homoserine dehydrogenase: CKCE_0253.

[Modules complete in this genome]
- Lysine biosynthesis, succinyl-DAP pathway, aspartate => lysine (M00016)
